One subsystem of tmpcompute (MatheusAmorim7/HepatoModel-dFBA), a genome-scale metabolic model of an organism or community that the file does not name: 50 reactions.
The model file names no subsystems; reactions are grouped by the subsystem or pathway that their identifiers have in BiGG, VMH, KEGG or MetaCyc, so a group may be only a fragment of its pathway.

1. r0823
   Glucose-6P(c) [cyto] <-> Glucose-6P(r) [golErMi]

2. r0848
   H2O(r) [golErMi] <-> H2O(c) [cyto]

3. r0849
   H2O(s) [ext] <-> H2O(c) [cyto]

4. r0851
   H2O(m) [mito] <-> H2O(c) [cyto]

5. r0855
   O2(s) [ext] <-> O2(c) [cyto]

6. r0856
   O2(m) [mito] <-> O2(c) [cyto]

7. r0867
   CO2(c) [cyto] <-> CO2(s) [ext]

8. r0868
   CO2(c) [cyto] <-> CO2(m) [mito]

9. r1032
   Glucose(s) [ext] <-> Glucose(c) [cyto]

10. r1031
   Glucose(c) [cyto] <-> Glucose(r) [golErMi]

11. r1460
   CTP(c) [cyto] <-> CTP(n) [nuc]

12. r1461
   CMP-N-acetylneuraminate(c) [cyto] <-> CMP-N-acetylneuraminate(n) [nuc]

13. r1462
   N-Acetylneuraminate(c) [cyto] <-> N-Acetylneuraminate(n) [nuc]

14. r2418
   ADP(c) [cyto] + ATP(m) [mito] -> ADP(m) [mito] + ATP(c) [cyto]

15. r0019
   ATP(m) [mito] + H2O(m) [mito] + 3 H+(PG)(m) [mito] <-> ADP(m) [mito] + Pi(m) [mito] + 3 H+(PG)(c) [cyto]

16. r0508
   Ubiquinol(m) [mito] + NAD+(m) [mito] + 4 H+(PG)(c) [cyto] <-> Ubiquinone(m) [mito] + NADH(m) [mito] + 4 H+(PG)(m) [mito]

17. r0017
   O2(m) [mito] + 4 H+(PG)(m) [mito] + 4 Ferrocytochrome_C(m) [mito] -> 4 Ferricytochrome_C(m) [mito] + 2 H2O(m) [mito] + 4 H+(PG)(c) [cyto]

18. r0872
   Pyruvate(c) [cyto] + H+(PG)(c) [cyto] -> Pyruvate(m) [mito] + H+(PG)(m) [mito]

19. r0507
   Ubiquinol(m) [mito] + 2 Ferricytochrome_C(m) [mito] + 4 H+(PG)(m) [mito] -> Ubiquinone(m) [mito] + 4 H+(PG)(c) [cyto] + 2 Ferrocytochrome_C(m) [mito]

20. r1047
   Pi(c) [cyto] + H+(PG)(c) [cyto] -> Pi(m) [mito] + H+(PG)(m) [mito]

21. r2078
   H+(PG)(s) [ext] + L-Lactate(s) [ext] <-> H+(PG)(c) [cyto] + L-Lactate(c) [cyto]

22. r2477
   Glutamine(s) [ext] + Na+(s) [ext] + H+(PG)(c) [cyto] -> Glutamine(c) [cyto] + Na+(c) [cyto] + H+(PG)(s) [ext]

23. r1119
   Glutamine(c) [cyto] + Na+(c) [cyto] <-> Glutamine(s) [ext] + Na+(s) [ext]

24. r0861
   Pi(s) [ext] + 3 Na+(s) [ext] -> Pi(c) [cyto] + 3 Na+(c) [cyto]

25. r1423
   Pi(c) [cyto] -> Pi(s) [ext]

26. r1539
   Glucose(s) [ext] + Na+(s) [ext] -> Glucose(c) [cyto] + Na+(c) [cyto] Closed in the default model.

27. r1491
   Na+(s) [ext] + HCO3-(s) [ext] -> Na+(c) [cyto] + HCO3-(c) [cyto]

28. r2522
   Glutamine(c) [cyto] <-> Glutamine(m) [mito]

29. r0873
   Pyruvate(s) [ext] + H+(PG)(s) [ext] <-> Pyruvate(c) [cyto] + H+(PG)(c) [cyto]

30. r1426
   Proline(m) [mito] + H+(PG)(c) [cyto] -> Proline(c) [cyto] + H+(PG)(m) [mito]

31. r0876
   Glutamate(c) [cyto] + H+(PG)(c) [cyto] + Aspartate(m) [mito] -> Glutamate(m) [mito] + H+(PG)(m) [mito] + Aspartate(c) [cyto]

32. r0875
   Glutamate(c) [cyto] + H+(PG)(c) [cyto] -> Glutamate(m) [mito] + H+(PG)(m) [mito]

33. r2473
   Glucose-6P(c) [cyto] + Pi(r) [golErMi] -> Glucose-6P(r) [golErMi] + Pi(c) [cyto]

34. r0838
   NH3(c) [cyto] <-> NH3(m) [mito]

35. r0837
   NH3(c) [cyto] <-> NH3(s) [ext]

36. r0820
   AKG(c) [cyto] + Malate(m) [mito] <-> AKG(m) [mito] + Malate(c) [cyto]

37. r0896
   Urea(c) [cyto] -> Urea(s) [ext]

38. Effective medium alanyl-glutamine cleavage; PHH mechanism/kinetics not fitted
   L-alanyl-L-glutamine(s) [compartment s] + H2O(s) [ext] -> Alanine(s) [ext] + Glutamine(s) [ext] Closed in the default model.

39. r2524
   Alanine(s) [ext] <-> Alanine(c) [cyto]

40. r1079
   Tyrosine(s) [ext] <-> Tyrosine(c) [cyto]

41. r2528
   Phenylalanine(s) [ext] <-> Phenylalanine(c) [cyto]

42. r2523
   Glycine(s) [ext] <-> Glycine(c) [cyto]

43. Effective glycine matrix delivery; capacity and carrier assignment unresolved in PHH
   Glycine(c) [cyto] -> Glycine(m) [mito]

44. r0888
   Formate(c) [cyto] -> Formate(m) [mito]

45. r0935
   Palmitate(s) [ext] -> Palmitate(c) [cyto]

46. r2435
   L-Carnitine(m) [mito] + L-Palmitoylcarnitine(c) [cyto] -> L-Carnitine(c) [cyto] + L-Palmitoylcarnitine(m) [mito]

47. r0863
   CoA(c) [cyto] <-> CoA(m) [mito]

48. r1058
   Arginine(s) [ext] <-> Arginine(c) [cyto]

49. r1542
   Ornithine(s) [ext] <-> Ornithine(c) [cyto]

50. r0903
   Glycerol(s) [ext] -> Glycerol(c) [cyto]

Subsystem: Transport